One subsystem of AGORA2 Stenotrophomonas maltophilia R551 3, a genome-scale metabolic model of Stenotrophomonas maltophilia R551 3, version 2.01: 30 reactions and 25 genes.

reaction | equation | compartment | EC | gene rule | PMID
acetyl-CoA C-acyltransferase (butanoyl-CoA) (r) | Acetyl-CoA + Butanoyl-CoA <=> 3-Oxohexanoyl-CoA + CoA | cytosol | 2.3.1.16 | (SMAL_RS08500 or SMAL_RS00640 or SMAL_RS15035) or (SMAL_RS15035 or WP_012511797.1 or WP_012510794.1 or SMAL_RS00640 or WP_032968077.1 or SMAL_RS08500) | -
acetyl-CoA C-acyltransferase (hexanoyl-CoA) (r) | Acetyl-CoA + Hexanoyl-CoA (n-C6:0CoA) <=> 3-Oxooctanoyl-CoA + CoA | cytosol | 2.3.1.16 | SMAL_RS08500 or SMAL_RS00640 or SMAL_RS15035 | -
acetyl-CoA C-acyltransferase (octanoyl-CoA) (r) | Acetyl-CoA + Octanoyl-CoA (n-C8:0CoA) <=> 3-Oxodecanoyl-CoA + CoA | cytosol | 2.3.1.16 | SMAL_RS00640 or SMAL_RS08500 or SMAL_RS15035 | -
acetyl-CoA C-acyltransferase (decanoyl-CoA) (r) | Acetyl-CoA + Decanoyl-CoA (n-C10:0CoA) <=> 3-Oxododecanoyl-CoA + CoA | cytosol | 2.3.1.16 | SMAL_RS15035 or SMAL_RS08500 or SMAL_RS00640 | -
acetyl-CoA C-acyltransferase (dodecanoyl-CoA) (r) | Acetyl-CoA + Dodecanoyl-CoA (n-C12:0CoA) <=> 3-Oxotetradecanoyl-CoA + CoA | cytosol | 2.3.1.16 | SMAL_RS08500 or SMAL_RS00640 or SMAL_RS15035 | -
acetyl-CoA C-acyltransferase (tetradecanoyl-CoA) (r) | Acetyl-CoA + Tetradecanoyl-CoA (n-C14:0CoA) <=> 3-oxopalmitoyl-CoA(4-) + CoA | cytosol | 2.3.1.16 | SMAL_RS15035 or SMAL_RS00640 or SMAL_RS08500 | -
O-Acylcarnitine acylhydrolase | H2O + O-Acylcarnitine <=> R total + L-Carnitine + H+ | cytosol | - | WP_012510707.1 | -
Acylcoa Hydrolase, Cis, Cis-11, 14-Eicosadienoyl Coenzyme A | cis,cis-11,14-eicosadienoyl-CoA + H2O => CoA + Cis,Cis-11,14-Eicosadienoic Acid + H+ | cytosol | - | WP_012512080.1 or SMAL_RS17205 | -
(13Z,16Z)-Docosadi-13,16-enoyl-CoA hydrolase | (13Z,16Z)-Docosadi-13,16-enoyl-CoA + H2O <=> CoA + 13,16-Docosadienoic acid + 2 H+ | cytosol | - | WP_012512080.1 or SMAL_RS17205 | -
fatty-acyl-ACP hydrolase | H2O + Octanoyl-ACP (n-C8:0ACP) => acyl carrier protein + H+ + octanoate (n-C8:0) | cytosol | 3.1.2.21 | WP_012512080.1 or SMAL_RS17205 | -
Acetyl Coenzyme A Acp Transacylase | acyl carrier protein + Acetyl-CoA <=> Acetyl-ACP + CoA | cytosol | 2.3.1.38 | SMAL_RS04495 and SMAL_RS04520 | -
fatty-acyl-ACP hydrolase | Decanoyl-ACP (n-C10:0ACP) + H2O <=> acyl carrier protein + caprate + H+ | cytosol | - | SMAL_RS17205 or WP_012512080.1 | -
Malonyl Coenzyme A-Acp Transacylase | acyl carrier protein + Malonyl-CoA <=> CoA + Malonyl-[acyl-carrier protein] | cytosol | 2.3.1.85 | SMAL_RS05530 or SMAL_RS04505 or WP_012510217.1 | -
fatty-acid-CoA thioesterase (hexadecanoate) | H2O + Palmitoyl-CoA (n-C16:0CoA) => CoA + H+ + Hexadecanoate (n-C16:0) | cytosol | 3.1.2.2, 3.1.2.22 | SMAL_RS05740 or SMAL_RS16190 | -
fatty-acid-CoA thioesterase (octadecanoate) | H2O + Stearoyl-CoA (n-C18:0CoA) => CoA + H+ + octadecanoate (n-C18:0) | cytosol | 3.1.2.2 | SMAL_RS05740 or SMAL_RS16190 | -
fatty-acid-CoA thioesterase (octadecenoate) | H2O + Octadecenoyl-CoA (n-C18:1CoA) => CoA + H+ + octadecenoate (n-C18:1) | cytosol | - | SMAL_RS16190 or SMAL_RS05740 | -
(3S)-3-Hydroxyacyl-CoA:NAD+ oxidoreductase | (S)-3-Hydroxyacyl-CoA + NAD+ <=> 3-Oxoacyl-CoA + H+ + NADH | cytosol | - | WP_012511812.1 or SMAL_RS09215 or WP_012510795.1 or SMAL_RS08505 or SMAL_RS15170 | -
(3R)-3-Hydroxyacyl-CoA:NADP+ oxidoreductase | NADP+ + (R)-3-Hydroxyacyl-CoA <=> 3-Oxoacyl-CoA + H+ + NADPH | cytosol | - | SMAL_RS13985 or SMAL_RS17085 | -
Palmitoyl Coenzyme A Hydrolase | H2O + alpha-Linolenoyl-CoA => CoA + H+ + alpha-linolenate | cytosol | 3.1.2.2 | SMAL_RS16190 or SMAL_RS05740 | -
Palmitoyl Coenzyme A Hydrolase | H2O + timnodonyl coenzyme A => CoA + H+ + timnodonic acid C20:5, n-3 | cytosol | 3.1.2.2 | SMAL_RS05740 or SMAL_RS16190 | -
Palmitoyl Coenzyme A Hydrolase | clupanodonyl CoA + H2O => clupanodonic acid + CoA + H+ | cytosol | 3.1.2.2 | SMAL_RS17205 or WP_012512080.1 | -
Palmitoyl Coenzyme A Hydrolase | cervonyl coenzyme A + H2O => CoA + cervonic acid, C22:6 n-3 + H+ | cytosol | 3.1.2.2 | SMAL_RS05740 or SMAL_RS16190 | -
Palmitoyl Coenzyme A Hydrolase | 11Z,14Z,17Z-Eicosatrienoyl Coenzyme A + H2O => 11,14,17-Eicosatrienoic acid + CoA + H+ | cytosol | 3.1.2.2 | SMAL_RS17205 or WP_012512080.1 | -
Palmitoyl Coenzyme A Hydrolase | H2O + linoleic coenzyme A => CoA + H+ + linoleate | cytosol | 3.1.2.2 | SMAL_RS16190 or SMAL_RS05740 | -
Palmitoyl Coenzyme A Hydrolase | H2O + gamma-linolenoyl-CoA(4-) => CoA + H+ + gamma-linolenate | cytosol | 3.1.2.2 | SMAL_RS16190 or SMAL_RS05740 | -
Palmitoyl Coenzyme A Hydrolase | dihomo-gamma-linolenyl coenzyme A + H2O => CoA + dihomo-gamma-linolenic acid (n-6) + H+ | cytosol | 3.1.2.2 | SMAL_RS05740 or SMAL_RS16190 | -
Palmitoyl Coenzyme A Hydrolase | arachidonoyl-CoA(4-) + H2O => arachidonate + CoA + H+ | cytosol | 3.1.2.2 | SMAL_RS05740 or SMAL_RS16190 | -
Palmitoyl Coenzyme A Hydrolase | adrenyl coenzyme A + H2O => adrenic acid + CoA + H+ | cytosol | 3.1.2.2 | SMAL_RS17205 or WP_012512080.1 | -
(9Z,11E,15Z)-(13S)-hydroperoxyoctadeca-9,11,15-trienoate 12,13-hydro-lyase [(9Z,15Z)-(13S)-12,13-epoxyoctadeca-9,11,15-trienoate... <Preview truncated at 128 characters> | (9Z,11E,14Z)-(13S)-13-Hydroperoxyoctadeca-9,11,14-trienoic acid <=> (9Z,15Z)-(13S)-12,13-Epoxyoctadeca-9,11,15-trienoic acid + H2O | cytosol | - | WP_006377739.1 | -
(5-Glutamyl)-Peptide:Amino-Acid 5-Glutamyltransferase Arachidonic Acid Metabolism | H2O + leukotriene C4(2-) <=> L-glutamate + Leukotriene D4 | cytosol | 3.4.19.14 | WP_006372779.1 | -

Subsystem: Fatty acid oxidation